Fructose and Mantose in Faecalibacterium prausnitzii
Subsystem of Faecalibacterium prausnitzii A2-165 (manuelgloeckler/ncmw), a genome-scale metabolic model of Faecalibacterium prausnitzii. It holds 5 reactions and 11 genes.

- ATP_C10H16N5O13P3 + D-Fructose_C6H12O6 -> ADP_C10H15N5O10P2 + H+ + D-Fructose 6-phosphate_C6H13O9P in the cytosol. hexokinase (D-fructose:ATP) (EC 2.7.1.1, 2.7.1.4), encoded by FAEPRAA2165_02768.
- Phosphoenolpyruvate_C3H5O6P [cytosol] + D-Mannose_C6H12O6 [extraorganism] -> Pyruvate_C3H4O3 [cytosol] + D-Mannose 6-phosphate_C6H13O9P [cytosol]. D-mannose transport via PEP:Pyr PTS (periplasm), encoded by FAEPRAA2165_01771 and FAEPRAA2165_03521 and FAEPRAA2165_01769 and FAEPRAA2165_03527 and FAEPRAA2165_01768 and FAEPRAA2165_03526 and FAEPRAA2165_01767 and FAEPRAA2165_03525.
- Phosphoenolpyruvate_C3H5O6P [cytosol] + D-Fructose_C6H12O6 [extraorganism] -> Pyruvate_C3H4O3 [cytosol] + D-Fructose 6-phosphate_C6H13O9P [cytosol]. Fructose transport via PEP:Pyr PTS (f6p generating) (periplasm), encoded by FAEPRAA2165_01771 and FAEPRAA2165_03521 and FAEPRAA2165_01769 and FAEPRAA2165_03527 and FAEPRAA2165_01768 and FAEPRAA2165_03526 and FAEPRAA2165_01767 and FAEPRAA2165_03525.
- Phosphoenolpyruvate_C3H5O6P [cytosol] + D-Fructose_C6H12O6 [extraorganism] -> Pyruvate_C3H4O3 [cytosol] + D-Fructose 1-phosphate_C6H13O9P [cytosol]. D-fructose transport via PEP:Pyr PTS (periplasm), encoded by FAEPRAA2165_00736.
- ATP_C10H16N5O13P3 + D-Fructose 1-phosphate_C6H13O9P -> ADP_C10H15N5O10P2 + H+ + D-Fructose 1,6-bisphosphate_C6H14O12P2 in the cytosol. fructose-1-phosphate kinase (EC 2.7.1.56), encoded by FAEPRAA2165_00735.

Genes: FAEPRAA2165_02768, FAEPRAA2165_01771, FAEPRAA2165_03521, FAEPRAA2165_01769, FAEPRAA2165_03527, FAEPRAA2165_01768, FAEPRAA2165_03526, FAEPRAA2165_01767, FAEPRAA2165_03525, FAEPRAA2165_00735, FAEPRAA2165_00736